One subsystem of Lactobacillus brevis EW (Tjmoutinho/Lactobacillus), a genome-scale metabolic model of Levilactobacillus brevis EW: 16 reactions and 25 genes.
The model file names no subsystems; reactions are grouped by the subsystem or pathway that their identifiers have in BiGG, VMH, KEGG or MetaCyc, so a group may be only a fragment of its pathway.

- ATP + D-Ribose ⇌ ADP + H+ + ribose-5-phosphate in the cytosol. ATP:D-ribose 5-phosphotransferase (EC 2.7.1.15), encoded by 1350467_._3_._peg_._1620 or 1350467_._3_._peg_._2569.
- ATP + ribose-5-phosphate ⇌ AMP + H+ + PRPP in the cytosol. ATP:D-ribose-5-phosphate diphosphotransferase (EC 2.7.6.1), encoded by 1350467_._3_._peg_._2560 or 1350467_._3_._peg_._986.
- Glyceraldehyde3-phosphate + Sedoheptulose7-phosphate ⇌ ribose-5-phosphate + D-Xylulose5-phosphate in the cytosol. Sedoheptulose-7-phosphate:D-glyceraldehyde-3-phosphate glycolaldehyde transferase (EC 2.2.1.1), encoded by 1350467_._3_._peg_._2492 or 1350467_._3_._peg_._2570.
- Ribose 1-phosphate ⇌ ribose-5-phosphate in the cytosol. D-Ribose 1,5-phosphomutase (EC 5.4.2.2, 5.4.2.7), encoded by (1350467_._3_._peg_._1840 or 1350467_._3_._peg_._2360) or (1350467_._3_._peg_._2015 or 1350467_._3_._peg_._2417).
- D-Ribulose5-phosphate ⇌ D-Xylulose5-phosphate in the cytosol. D-Ribulose-5-phosphate 3-epimerase (EC 5.1.3.1), encoded by 1350467_._3_._peg_._376 or 1350467_._3_._peg_._2311.
- Phosphate + D-Xylulose5-phosphate → H2O + Glyceraldehyde3-phosphate + Acetylphosphate in the cytosol. D-Xylulose 5-phosphate D-glyceraldehyde-3-phosphate-lyase (adding phosphate; acetyl-phosphate-forming) (EC 4.1.2.22, 4.1.2.9), encoded by 1350467_._3_._peg_._981.
- 2-Keto-3-deoxy-6-phosphogluconate ⇌ Pyruvate + Glyceraldehyde3-phosphate in the cytosol. 2-dehydro-3-deoxy-D-gluconate-6-phosphate D-glyceraldehyde-3-phosphate-lyase (EC 4.1.2.-, 4.1.2.14), encoded by (1350467_._3_._peg_._1143 or 1350467_._3_._peg_._1346) and (1350467_._3_._peg_._1143 or 1350467_._3_._peg_._1346).
- Glyceraldehyde3-phosphate + Sedoheptulose7-phosphate ⇌ D-fructose-6-phosphate + D-Erythrose4-phosphate in the cytosol. sedoheptulose-7-phosphate:D-glyceraldehyde-3-phosphate glyceronetransferase (EC 2.2.1.2), encoded by 1350467_._3_._peg_._153.
- deoxyribose-5-phosphate ⇌ Acetaldehyde + Glyceraldehyde3-phosphate in the cytosol. 2-deoxy-D-ribose-5-phosphate acetaldehyde-lyase (D-glyceraldehyde-3-phosphate-forming) (EC 4.1.2.4), encoded by 1350467_._3_._peg_._2359.
- ATP + 2-keto-3-deoxygluconate ⇌ ADP + H+ + 2-Keto-3-deoxy-6-phosphogluconate in the cytosol. ATP:2-dehydro-3-deoxy-D-gluconate 6-phosphotransferase (EC 2.7.1.178, 2.7.1.45), encoded by 1350467_._3_._peg_._1816 or 1350467_._3_._peg_._2006.
- deoxyribose-1-phosphate ⇌ deoxyribose-5-phosphate in the cytosol. 2-Deoxy-D-ribose 1-phosphate 1,5-phosphomutase (EC 5.4.2.7), encoded by 1350467_._3_._peg_._1840 or 1350467_._3_._peg_._2360.
- ADP + H+ + deoxyribose-5-phosphate ⇌ ATP + Thyminose in the cytosol. Deoxyribokinase (EC 2.7.1.15), encoded by 1350467_._3_._peg_._1620 or 1350467_._3_._peg_._2569.
- ATP + GLCN ⇌ ADP + H+ + 6-Phospho-D-gluconate in the cytosol. ATP:D-Gluconate 6-phosphotransferase (EC 2.7.1.12), encoded by (1350467_._3_._peg_._1335 or 1350467_._3_._peg_._2369) or (1350467_._3_._peg_._1335 or 1350467_._3_._peg_._2369).
- NADP + 6-Phospho-D-gluconate → NADPH + CO2 + D-Ribulose5-phosphate in the cytosol. 6-Phospho-D-gluconate:NADP+ 2-oxidoreductase (decarboxylating) (EC 1.1.1.351, 1.1.1.44), encoded by 1350467_._3_._peg_._1333 or 1350467_._3_._peg_._1406.
- NADP + beta-D-Glucose 6-phosphate ⇌ NADPH + H+ + 6-phospho-D-glucono-1-5-lactone in the cytosol. beta-D-Glucose-6-phosphate:NADP+ 1-oxoreductase (EC 1.1.1.49), encoded by 1350467_._3_._peg_._1402.
- H2O + 6-phospho-D-glucono-1-5-lactone → H+ + 6-Phospho-D-gluconate in the cytosol. 6-Phospho-D-glucono-1,5-lactone lactonohydrolase (EC 3.1.1.31), encoded by 1350467_._3_._peg_._2066.

Subsystem: Pentose phosphate pathway